Tryptophan metabolism in Clavibacter michiganensis subsp. michiganensis (strain NCPPB 382)
Subsystem of Path2Models BMID000000140350, a genome-scale metabolic model of Clavibacter michiganensis subsp. michiganensis (strain NCPPB 382). It holds 8 reactions and 6 genes.
The model assigns no subsystems; reactions are grouped by the KEGG pathway of their KEGG reaction, so a group may be only a fragment of its pathway. Arrows are two-way because the pipeline did not curate directions.

1. R02670 (MNXR46091_i), EC 1.11.1.21, 1.11.1.6
   2 H(+) + 2 hydrogen peroxide + 2 superoxide + Cinnavalininate ⇌ 2 3-hydroxyanthranilate + 4 dioxygen  (intracellular)
   Genes: CMM_0737

2. 3-Hydroxy-L-kynurenine hydrolase (MNXR2978_i), EC 3.7.1.3
   H2O + 3-hydroxy-L-kynurenine zwitterion ⇌ H(+) + L-alanine zwitterion + 3-hydroxyanthranilate  (intracellular)
   Genes: CMM_0492

3. Formylkynurenine hydrolase (MNXR3226_i), EC 3.7.1.3
   H(+) + N-formylanthranilate + L-alanine zwitterion ⇌ N-formyl-L-kynurenine zwitterion + H2O  (intracellular)
   Genes: CMM_0492

4. L-Kynurenine hydrolase (MNXR3184_i), EC 3.7.1.3
   H2O + L-kynurenine zwitterion ⇌ H(+) + anthranilate + L-alanine zwitterion  (intracellular)
   Genes: CMM_0492

5. Indole-3-acetamide amidohydrolase (MNXR55042_i), EC 3.5.1.4
   H2O + indole-3-acetamide ⇌ NH4(+) + indole-3-acetate  (intracellular)
   Genes: CMM_1127

6. Glutaryl-CoA:(acceptor) 2,3-oxidoreductase (decarboxylating) (MNXR58248_i), EC 1.3.8.6, 1.3.99.7
   CO(2) + crotonoyl-CoA(4-) + a reduced electron-transfer flavoprotein ⇌ Electron-transferring flavoprotein + glutaryl-CoA(5-)  (intracellular)
   Genes: CMM_1026

7. 2-oxoadipate dehydrogenase complex (MNXR103_i), EC 1.2.1.52, 1.2.4.2, 1.8.1.4, 2.3.1.61
   CoA + 2-oxoadipate(2-) + NAD(+) ⇌ NADH(2-) + CO(2) + glutaryl-CoA(5-)  (intracellular)
   Genes: CMM_1322

8. (S)-3-Hydroxybutanoyl-CoA:NAD+ oxidoreductase (MNXR2899_i), EC 1.1.1.157, 1.1.1.211, 1.1.1.35
   H(+) + NADH(2-) + acetoacetyl-CoA(4-) ⇌ (S)-3-hydroxybutanoyl-CoA(4-) + NAD(+)  (intracellular)
   Genes: CMM_0206

Genes: CMM_1026, CMM_0737, CMM_1322, CMM_0492, CMM_1127, CMM_0206